One subsystem of iCN718 strain model 470.3044, a genome-scale metabolic model of Acinetobacter baumannii strain 470.3044: 12 reactions and 10 genes.

reaction | equation | compartment | EC | gene rule | PMID
L-Cystine Lysteine-lyase (deaminating) | L Cystine C6H12N2O4S2 + H2O → Ammonium + Pyruvate + Thiocysteine | cytosol | 4.4.1.1, 4.4.1.8, 4.4.1. | ABAYE0405 | -
D-cysteine desulfhydrase | D-Cysteine + H2O ⇌ Hydrogen sulfide + Ammonium + Pyruvate | cytosol | 4.4.1.15 | ABAYE3037 | -
Cysteine synthase | O-Acetyl-L-serine + Hydrogen sulfide → Acetate + L-Cysteine + H+ | cytosol | 2.5.1.47, 2.5.1.65 | ABAYE3184 or ABAYE3696 | -
ASPA1 | L-Cysteate + 2-Oxoglutarate ⇌ Acetate + L-Glutamate | cytosol | - | ABAYE0951 | -
Cysteine transaminase | L-Glutamate + Mercaptopyruvate → 2-Oxoglutarate + L-Cysteine | cytosol | 2.6.1.1, 2.6.1.3 | ABAYE0951 | -
ASPA2 | 3-Sulfino-L-alanine + 2-Oxoglutarate → 3-Sulfinopyruvate + L-Glutamate | cytosol | - | ABAYE0951 | -
Cysteine Desulfhydrase | L-Cysteine + H2O → Hydrogen sulfide + Ammonium + Pyruvate | cytosol | 4.4.1.1, 4.4.1.28, 4.4.1.8 | ABAYE0405 | -
Cysteinyl-tRNA synthetase | ATP C10H12N5O13P3 + L-Cysteine + TRNA(Cys) → AMP C10H12N5O7P + L-Cysteinyl-tRNA(Cys) + Diphosphate | cytosol | 6.1.1.15, 6.1.1.16 | ABAYE2493 | -
Serine O-acetyltransferase | Acetyl-CoA + L-Serine ⇌ O-Acetyl-L-serine + Coenzyme A | cytosol | 2.3.1.30 | ABAYE2191 or ABAYE2248 | -
O-acetyl-L-serine sulfhydrylase | O-Acetyl-L-serine + Thiosulfate → Acetate + S-Sulfo-L-cysteine | cytosol | 2.5.1.47 | ABAYE3184 or ABAYE3696 | -
Cysteine synthase  Thiosulfate | O-Acetyl-L-serine + Reduced thioredoxin + Thiosulfate → Acetate + L-Cysteine + H+ + Sulfite + Oxidized thioredoxin | cytosol | 2.5.1.47, 2.5.1.49, 4.2.99.8 | ABAYE3184 or ABAYE3696 or ABAYE0264 | -
L-Serine hydro-lyase | L-Serine → 2-Aminoacrylate + H2O | cytosol | 4.3.1.17 | ABAYE2377 | -

Subsystem: Cysteine metabolism